4-aminobutanoate degradation I in an organism or community that the file does not name
Subsystem of GCA_000828055.2 (dienerlab/2026_strain_course), a genome-scale metabolic model of an organism or community that the file does not name. It holds 3 reactions and 20 genes.

reaction | equation | compartment | EC | gene rule | PMID
rxn00657_c0: beta-alanine:2-oxoglutarate aminotransferase | 2-Oxoglutarate + beta-Alanine <-> L-Glutamate + 3-Oxopropanoate | cytosol | 2.6.1.19 | CP010523_2_2413 or CP010523_2_285 or CP010523_2_3099 or CP010523_2_3795 or CP010523_2_4124 or CP010523_2_604 | -
rxn01204_c0: 4-Aminobutanoate:2-oxoglutarate aminotransferase | 2-Oxoglutarate + GABA <-> L-Glutamate + 4-Oxobutanoate | cytosol | 2.6.1.19 | CP010523_2_2413 or CP010523_2_285 or CP010523_2_3795 or CP010523_2_4124 or CP010523_2_604 | -
rxn00508_c0: Succinate-semialdehyde:NAD+ oxidoreductase | H2O + NAD + 4-Oxobutanoate -> 2 H+ + NADH + Succinate | cytosol | 1.2.1.24 | CP010523_2_1108 or CP010523_2_1277 or CP010523_2_2298 or CP010523_2_2304 or CP010523_2_2598 or CP010523_2_2751 or CP010523_2_2806 or CP010523_2_3358 or CP010523_2_3364 or CP010523_2_3783 or CP010523_2_3837 or CP010523_2_4123 or CP010523_2_4450 or CP010523_2_4470 | -